Taurine and hypotaurine metabolism in Mycobacterium intracellulare ATCC 13950
Subsystem of 487521.10 (emmamglass/ProbioticsAndWomensHealth), a genome-scale metabolic model of Mycobacterium intracellulare ATCC 13950. It holds 6 reactions and 7 genes.
The model file names no subsystems; reactions are grouped by the subsystem or pathway that their identifiers have in BiGG, VMH, KEGG or MetaCyc, so a group may be only a fragment of its pathway.
The model names genes by KEGG entries, such as mit:OCO_42450. These are probably homologs, not this organism's own genes.

1. 3-Sulfino-L-alanine carboxy-lyase, EC 4.1.1.15, 4.1.1.29
   3-Sulfinoalanine + H+ → Hypotaurine + CO2  (cytosol)
   Genes: mit:OCO_42450

2. 3-Sulfo-L-Alanine Carboxy-Lyase (Taurine-Forming), EC 4.1.1.-, 4.1.1.15, 4.1.1.29
   L-Cysteate + H+ → Taurine + CO2  (cytosol)
   Genes: mit:OCO_42450

3. Taurine, 2-oxoglutarate:O2 oxidoreductase (sulfite-forming), EC 1.14.11.17
   O2 + 2-Oxoglutarate + Taurine → Aminoacetaldehyde + CO2 + Succinate + Sulfite  (cytosol)
   Genes: ssam:E3D00_03565 or aci:ACIAD1592

4. (5-L-Glutamyl)-Peptide:Taurine 5-Glutamyltransferase, EC 2.3.2.2
   (5-L-Glutamyl)-peptide + Taurine ⇌ 5-Glutamyl-taurine + Peptide  (cytosol)
   Genes: mit:OCO_06120 or amd:AMED_0106

5. Acetate Kinase (Ec:2.7.2.1), EC 2.7.2.15
   ATP + Acetate ⇌ Acetylphosphate + ADP  (cytosol)
   Genes: mia:OCU_46410

6. Acetyl-Coa:Phosphate Acetyltransferase, EC 2.3.1.8
   Phosphate + Acetyl-CoA ⇌ CoA + Acetylphosphate  (cytosol)
   Genes: mia:OCU_46420